1208_or_mb1_mdr_rdr_dp_mb2_lib_bz_fix (JorgeAEP/JorgeEspejel_MasterThesis): Transport, Inner Membrane (part 2 of 2)
Organism: an organism or community that the file does not name
227 reactions and 141 genes.
The model file names no subsystems; reactions are grouped by the subsystem or pathway that their identifiers have in BiGG, VMH, KEGG or MetaCyc, so a group may be only a fragment of its pathway.

121. Maltohexaose transport via ABC system (periplasm) (MALTHXabcpp)
   ATP [cytosol] + H2O [cytosol] + Maltohexaose [periplasm] → ADP [cytosol] + H+ [cytosol] + Maltohexaose [cytosol] + Phosphate [cytosol]
   Genes: GJPKOK_01059 or (GJPKOK_01059 and GJPKOK_03884)

122. Maltose transport via ABC system (periplasm) (MALTabcpp), EC 3.6.3.19
   ATP [cytosol] + H2O [cytosol] + Maltose [periplasm] → ADP [cytosol] + H+ [cytosol] + Maltose [cytosol] + Phosphate [cytosol]
   Genes: GJPKOK_01059 or (GJPKOK_01059 and GJPKOK_03884)

123. Maltose transport via PEP:Pyr PTS (periplasm) (MALTptspp)
   Maltose [periplasm] + Phosphoenolpyruvate [cytosol] → Maltose 6'-phosphate [cytosol] + Pyruvate [cytosol]
   Genes: GJPKOK_03777

124. D-mannose transport via PEP:Pyr PTS (periplasm) (MANptspp)
   D-Mannose [periplasm] + Phosphoenolpyruvate [cytosol] → D-Mannose 6-phosphate [cytosol] + Pyruvate [cytosol]
   Genes: GJPKOK_03777

125. Melibiose transport in via antiport (periplasm) (MELIBt3ipp)
   H+ [periplasm] + Melibiose [cytosol] → H+ [cytosol] + Melibiose [periplasm]
   Genes: GJPKOK_02594 or GJPKOK_03208

126. Methanol reversible transport via diffusion (periplasm) (MEOHtrpp)
   Methanol [periplasm] ⇌ Methanol [cytosol]
   Genes: none (spontaneous)

127. L-methionine transport via ABC system (periplasm) (METabcpp)
   ATP [cytosol] + H2O [cytosol] + L-Methionine [periplasm] → ADP [cytosol] + H+ [cytosol] + L-Methionine [cytosol] + Phosphate [cytosol]
   Genes: GJPKOK_01585 or (GJPKOK_01436 and GJPKOK_01440)

128. Mannitol transport via PEP:Pyr PTS (periplasm) (MNLptspp)
   D-Mannitol [periplasm] + Phosphoenolpyruvate [cytosol] → D-Mannitol 1-phosphate [cytosol] + Pyruvate [cytosol]
   Genes: GJPKOK_00268 or GJPKOK_03777 or (GJPKOK_00268 and GJPKOK_03777)

129. Manganese (Mn+2) transport in via proton symport (periplasm) (MNt2pp)
   H+ [periplasm] + Manganese [periplasm] → H+ [cytosol] + Manganese [cytosol]
   Genes: GJPKOK_00904 and GJPKOK_00905 and GJPKOK_00906

130. Passive diffusion (M_XYLtpp)
   M-Xylene [periplasm] ⇌ M-Xylene [cytosol]

131. Nickel transport out via antiport (periplasm) (NI2t4pp)
   H+ [periplasm] + Potassium [periplasm] + Nickel [cytosol] → H+ [cytosol] + Potassium [cytosol] + Nickel [periplasm]
   Genes: GJPKOK_03683

132. Nitrate transport via ABC system (periplasm) (NO3abcpp), EC 3.6.3.26
   ATP [cytosol] + H2O [cytosol] + Nitrate [periplasm] → ADP [cytosol] + H+ [cytosol] + Nitrate [cytosol] + Phosphate [cytosol]
   Genes: GJPKOK_03043 or GJPKOK_04041 or GJPKOK_04042 or (GJPKOK_03043 and GJPKOK_04041) or (GJPKOK_03043 and GJPKOK_04042) or (GJPKOK_03599 and GJPKOK_04043) or (GJPKOK_04041 and GJPKOK_04042) or (GJPKOK_03043 and GJPKOK_04041 and GJPKOK_04042)

133. Nitrate transport in via proton symport (periplasm) (NO3t2pp)
   H+ [periplasm] + Nitrate [periplasm] → H+ [cytosol] + Nitrate [cytosol]
   Genes: GJPKOK_03046

134. Ornithine transport via ABC system (periplasm) (ORNabcpp), EC 3.6.3.21
   ATP [cytosol] + H2O [cytosol] + Ornithine [periplasm] → ADP [cytosol] + H+ [cytosol] + Ornithine [cytosol] + Phosphate [cytosol]
   Genes: GJPKOK_01127 or GJPKOK_03685

135. Oxalate:Formate antiporter (periplasm) (OXFOt4pp)
   Formate [cytosol] + Oxalate [periplasm] ⇌ Formate [periplasm] + Oxalate [cytosol]
   Genes: GJPKOK_03178

136. Phosphatidate transport via ABC system (n-C12:0, periplasm) (PA120abcpp)
   ATP [cytosol] + H2O [cytosol] + 1,2-didodecanoyl-sn-glycerol 3-phosphate [cytosol] → ADP [cytosol] + H+ [cytosol] + 1,2-didodecanoyl-sn-glycerol 3-phosphate [periplasm] + Phosphate [cytosol]
   Genes: GJPKOK_00781 or GJPKOK_03293 or GJPKOK_03339

137. Phosphatidate transport via ABC system (n-C14:0, periplasm) (PA140abcpp)
   ATP [cytosol] + H2O [cytosol] + 1,2-ditetradecanoyl-sn-glycerol 3-phosphate [cytosol] → ADP [cytosol] + H+ [cytosol] + 1,2-ditetradecanoyl-sn-glycerol 3-phosphate [periplasm] + Phosphate [cytosol]
   Genes: GJPKOK_03293 or GJPKOK_03339

138. Phosphatidate transport via ABC system (n-C14:1, periplasm) (PA141abcpp)
   ATP [cytosol] + H2O [cytosol] + 1,2-ditetradec-7-enoyl-sn-glycerol 3-phosphate [cytosol] → ADP [cytosol] + H+ [cytosol] + 1,2-ditetradec-7-enoyl-sn-glycerol 3-phosphate [periplasm] + Phosphate [cytosol]
   Genes: GJPKOK_03293 or GJPKOK_03339

139. Phosphatidate transport via ABC system (n-C16:0, periplasm) (PA160abcpp)
   ATP [cytosol] + H2O [cytosol] + 1,2-dihexadecanoyl-sn-glycerol 3-phosphate [cytosol] → ADP [cytosol] + H+ [cytosol] + 1,2-dihexadecanoyl-sn-glycerol 3-phosphate [periplasm] + Phosphate [cytosol]
   Genes: GJPKOK_00781 or GJPKOK_03293 or GJPKOK_03339

140. Phosphatidate transport via ABC system (n-C16:1, periplasm) (PA161abcpp)
   ATP [cytosol] + H2O [cytosol] + 1,2-dihexadec-9-enoyl-sn-glycerol 3-phosphate [cytosol] → ADP [cytosol] + H+ [cytosol] + 1,2-dihexadec-9-enoyl-sn-glycerol 3-phosphate [periplasm] + Phosphate [cytosol]
   Genes: GJPKOK_00781 or GJPKOK_03293 or GJPKOK_03339

141. Phosphatidate transport via ABC system (n-C18:0, periplasm) (PA180abcpp)
   ATP [cytosol] + H2O [cytosol] + 1,2-dioctadecanoyl-sn-glycerol 3-phosphate [cytosol] → ADP [cytosol] + H+ [cytosol] + 1,2-dioctadecanoyl-sn-glycerol 3-phosphate [periplasm] + Phosphate [cytosol]
   Genes: GJPKOK_00781 or GJPKOK_03293 or GJPKOK_03339

142. Phosphatidate transport via ABC system (n-C18:1, periplasm) (PA181abcpp)
   ATP [cytosol] + H2O [cytosol] + 1,2-dioctadec-11-enoyl-sn-glycerol 3-phosphate [cytosol] → ADP [cytosol] + H+ [cytosol] + 1,2-dioctadec-11-enoyl-sn-glycerol 3-phosphate [periplasm] + Phosphate [cytosol]
   Genes: GJPKOK_00781 or GJPKOK_03293 or GJPKOK_03339

143. Phenylacetic acid transport via sodium symport MSF (PACt3)
   Sodium [periplasm] + Phenylacetic acid [periplasm] ⇌ Sodium [cytosol] + Phenylacetic acid [cytosol]
   Genes: GJPKOK_02698

144. Phosphatidylethanolamine transport via ABC system (n-C12:0, periplasm) (PE120abcpp)
   ATP [cytosol] + H2O [cytosol] + Phosphatidylethanolamine (didodecanoyl, n-C12:0) [cytosol] → ADP [cytosol] + H+ [cytosol] + Phosphatidylethanolamine (didodecanoyl, n-C12:0) [periplasm] + Phosphate [cytosol]
   Genes: GJPKOK_00781 or GJPKOK_03293 or GJPKOK_03339

145. Phosphatidylethanolamine transport via ABC system (n-C14:1, periplasm) (PE141abcpp)
   ATP [cytosol] + H2O [cytosol] + Phosphatidylethanolamine (ditetradec-7-enoyl, n-C14:1) [cytosol] → ADP [cytosol] + H+ [cytosol] + Phosphatidylethanolamine (ditetradec-7-enoyl, n-C14:1) [periplasm] + Phosphate [cytosol]
   Genes: GJPKOK_00781 or GJPKOK_03293 or GJPKOK_03339

146. Phosphatidylethanolamine transport via ABC system (n-C16:0, periplasm) (PE160abcpp)
   ATP [cytosol] + H2O [cytosol] + Phosphatidylethanolamine (dihexadecanoyl, n-C16:0) [cytosol] → ADP [cytosol] + H+ [cytosol] + Phosphatidylethanolamine (dihexadecanoyl, n-C16:0) [periplasm] + Phosphate [cytosol]
   Genes: GJPKOK_00781 or GJPKOK_03293 or GJPKOK_03339

147. Phosphatidylethanolamine transport via ABC system (n-C16:1, periplasm) (PE161abcpp)
   ATP [cytosol] + H2O [cytosol] + Phosphatidylethanolamine (dihexadec-9enoyl, n-C16:1) [cytosol] → ADP [cytosol] + H+ [cytosol] + Phosphatidylethanolamine (dihexadec-9enoyl, n-C16:1) [periplasm] + Phosphate [cytosol]
   Genes: GJPKOK_00781 or GJPKOK_03293 or GJPKOK_03339

148. Phosphatidylethanolamine transport via ABC system (n-C18:0, periplasm) (PE180abcpp)
   ATP [cytosol] + H2O [cytosol] + Phosphatidylethanolamine (dioctadecanoyl, n-C18:0) [cytosol] → ADP [cytosol] + H+ [cytosol] + Phosphatidylethanolamine (dioctadecanoyl, n-C18:0) [periplasm] + Phosphate [cytosol]
   Genes: GJPKOK_00781 or GJPKOK_03293 or GJPKOK_03339

149. Phosphatidylethanolamine transport via ABC system (n-C18:1, periplasm) (PE181abcpp)
   ATP [cytosol] + H2O [cytosol] + Phosphatidylethanolamine (dioctadec-11-enoyl, n-C18:1) [cytosol] → ADP [cytosol] + H+ [cytosol] + Phosphatidylethanolamine (dioctadec-11-enoyl, n-C18:1) [periplasm] + Phosphate [cytosol]
   Genes: GJPKOK_00781 or GJPKOK_03293 or GJPKOK_03339

150. Phosphatidylglycerol transport via ABC system (n-C12:0, periplasm) (PG120abcpp)
   ATP [cytosol] + H2O [cytosol] + Phosphatidylglycerol (didodecanoyl, n-C12:0) [cytosol] → ADP [cytosol] + H+ [cytosol] + Phosphatidylglycerol (didodecanoyl, n-C12:0) [periplasm] + Phosphate [cytosol]
   Genes: GJPKOK_00781 or GJPKOK_03293 or GJPKOK_03339

151. Phosphatidylglycerol transport via ABC system (n-C14:0, periplasm) (PG140abcpp)
   ATP [cytosol] + H2O [cytosol] + Phosphatidylglycerol (ditetradecanoyl, n-C14:0) [cytosol] → ADP [cytosol] + H+ [cytosol] + Phosphatidylglycerol (ditetradecanoyl, n-C14:0) [periplasm] + Phosphate [cytosol]
   Genes: GJPKOK_00781 or GJPKOK_03293 or GJPKOK_03339

152. Phosphatidylglycerol transport via ABC system (n-C14:1, periplasm) (PG141abcpp)
   ATP [cytosol] + H2O [cytosol] + Phosphatidylglycerol (ditetradec-7-enoyl, n-C14:1) [cytosol] → ADP [cytosol] + H+ [cytosol] + Phosphatidylglycerol (ditetradec-7-enoyl, n-C14:1) [periplasm] + Phosphate [cytosol]
   Genes: GJPKOK_00781 or GJPKOK_03293 or GJPKOK_03339

153. Phosphatidylglycerol transport via ABC system (n-C16:0, periplasm) (PG160abcpp)
   ATP [cytosol] + H2O [cytosol] + Phosphatidylglycerol (dihexadecanoyl, n-C16:0) [cytosol] → ADP [cytosol] + H+ [cytosol] + Phosphatidylglycerol (dihexadecanoyl, n-C16:0) [periplasm] + Phosphate [cytosol]
   Genes: GJPKOK_00781 or GJPKOK_03293 or GJPKOK_03339

154. Phosphatidylglycerol transport via ABC system (n-C16:1, periplasm) (PG161abcpp)
   ATP [cytosol] + H2O [cytosol] + Phosphatidylglycerol (dihexadec-9-enoyl, n-C16:1) [cytosol] → ADP [cytosol] + H+ [cytosol] + Phosphatidylglycerol (dihexadec-9-enoyl, n-C16:1) [periplasm] + Phosphate [cytosol]
   Genes: GJPKOK_00781 or GJPKOK_03293 or GJPKOK_03339

155. Phosphatidylglycerol transport via ABC system (n-C18:0, periplasm) (PG180abcpp)
   ATP [cytosol] + H2O [cytosol] + Phosphatidylglycerol (dioctadecanoyl, n-C18:0) [cytosol] → ADP [cytosol] + H+ [cytosol] + Phosphatidylglycerol (dioctadecanoyl, n-C18:0) [periplasm] + Phosphate [cytosol]
   Genes: GJPKOK_00781 or GJPKOK_03293 or GJPKOK_03339

156. Phosphatidylglycerol transport via ABC system (n-C18:1, periplasm) (PG181abcpp)
   ATP [cytosol] + H2O [cytosol] + Phosphatidylglycerol (dioctadec-11-enoyl, n-C18:1) [cytosol] → ADP [cytosol] + H+ [cytosol] + Phosphatidylglycerol (dioctadec-11-enoyl, n-C18:1) [periplasm] + Phosphate [cytosol]
   Genes: GJPKOK_00781 or GJPKOK_03293 or GJPKOK_03339

157. Phosphatidylglycerophosphate transport via ABC system (n-C12:0, periplasm) (PGP120abcpp)
   ATP [cytosol] + H2O [cytosol] + Phosphatidylglycerophosphate (didodecanoyl, n-C12:0) [cytosol] → ADP [cytosol] + H+ [cytosol] + Phosphatidylglycerophosphate (didodecanoyl, n-C12:0) [periplasm] + Phosphate [cytosol]
   Genes: GJPKOK_00781 or GJPKOK_03293 or GJPKOK_03339

158. Phosphatidylglycerophosphate transport via ABC system (n-C14:0, periplasm) (PGP140abcpp)
   ATP [cytosol] + H2O [cytosol] + Phosphatidylglycerophosphate (ditetradecanoyl, n-C14:0) [cytosol] → ADP [cytosol] + H+ [cytosol] + Phosphatidylglycerophosphate (ditetradecanoyl, n-C14:0) [periplasm] + Phosphate [cytosol]
   Genes: GJPKOK_00781 or GJPKOK_03293 or GJPKOK_03339

159. Phosphatidylglycerophosphate transport via ABC system (n-C14:1, periplasm) (PGP141abcpp)
   ATP [cytosol] + H2O [cytosol] + Phosphatidylglycerophosphate (ditetradec-7-enoyl, n-C14:1) [cytosol] → ADP [cytosol] + H+ [cytosol] + Phosphatidylglycerophosphate (ditetradec-7-enoyl, n-C14:1) [periplasm] + Phosphate [cytosol]
   Genes: GJPKOK_00781 or GJPKOK_03293 or GJPKOK_03339

160. Phosphatidylglycerophosphate transport via ABC system (n-C16:0, periplasm) (PGP160abcpp)
   ATP [cytosol] + H2O [cytosol] + Phosphatidylglycerophosphate (dihexadecanoyl, n-C16:0) [cytosol] → ADP [cytosol] + H+ [cytosol] + Phosphatidylglycerophosphate (dihexadecanoyl, n-C16:0) [periplasm] + Phosphate [cytosol]
   Genes: GJPKOK_00781 or GJPKOK_03293 or GJPKOK_03339

161. Phosphatidylglycerophosphate transport via ABC system (n-C16:1, periplasm) (PGP161abcpp)
   ATP [cytosol] + H2O [cytosol] + Phosphatidylglycerophosphate (dihexadec-9-enoyl, n-C16:1) [cytosol] → ADP [cytosol] + H+ [cytosol] + Phosphatidylglycerophosphate (dihexadec-9-enoyl, n-C16:1) [periplasm] + Phosphate [cytosol]
   Genes: GJPKOK_00781 or GJPKOK_03293 or GJPKOK_03339

162. Phosphatidylglycerophosphate transport via ABC system (n-C18:0, periplasm) (PGP180abcpp)
   ATP [cytosol] + H2O [cytosol] + Phosphatidylglycerophosphate (dioctadecanoyl, n-C18:0) [cytosol] → ADP [cytosol] + H+ [cytosol] + Phosphatidylglycerophosphate (dioctadecanoyl, n-C18:0) [periplasm] + Phosphate [cytosol]
   Genes: GJPKOK_00781 or GJPKOK_03293 or GJPKOK_03339

163. Phosphatidylglycerophosphate transport via ABC system (n-C18:1, periplasm) (PGP181abcpp)
   ATP [cytosol] + H2O [cytosol] + Phosphatidylglycerophosphate (dioctadec-11-enoyl, n-C18:1) [cytosol] → ADP [cytosol] + H+ [cytosol] + Phosphatidylglycerophosphate (dioctadec-11-enoyl, n-C18:1) [periplasm] + Phosphate [cytosol]
   Genes: GJPKOK_00781 or GJPKOK_03293 or GJPKOK_03339

164. Protoheme transport via ABC system (periplasm) (PHEMEabcpp), EC 3.6.3.41
   ATP [cytosol] + H2O [cytosol] + Protoheme [cytosol] → ADP [cytosol] + H+ [cytosol] + Protoheme [periplasm] + Phosphate [cytosol]
   Genes: GJPKOK_03340 or GJPKOK_03577

165. H+/Propionate symporter (periplasm) (PPAt2pp)
   H+ [periplasm] + Propionate (n-C3:0) [periplasm] → H+ [cytosol] + Propionate (n-C3:0) [cytosol]
   Genes: GJPKOK_02698

166. Na+/Propionate symporter (periplasm) (PPAt4pp)
   Sodium [periplasm] + Propionate (n-C3:0) [periplasm] → Sodium [cytosol] + Propionate (n-C3:0) [cytosol]
   Genes: GJPKOK_02698

167. L-Prolinylglycine (Pro-Gly) transport via ABC system (periplasm) (PROGLYabcpp)
   ATP [cytosol] + H2O [cytosol] + L-Prolinylglycine [periplasm] → ADP [cytosol] + H+ [cytosol] + Phosphate [cytosol] + L-Prolinylglycine [cytosol]
   Genes: (GJPKOK_01726 and GJPKOK_02267 and GJPKOK_02268) or (GJPKOK_00520 and GJPKOK_01521 and GJPKOK_01523 and GJPKOK_02268) or (GJPKOK_01521 and GJPKOK_01522 and GJPKOK_01523 and GJPKOK_02268) or (GJPKOK_00520 and GJPKOK_01521 and GJPKOK_01523 and GJPKOK_01726 and GJPKOK_02268) or (GJPKOK_00520 and GJPKOK_01521 and GJPKOK_01523 and GJPKOK_02268 and GJPKOK_02294) or (GJPKOK_01520 and GJPKOK_01521 and GJPKOK_01522 and GJPKOK_01523 and GJPKOK_02268)

168. L-proline transport via ABC system (periplasm) (PROabcpp)
   ATP [cytosol] + H2O [cytosol] + L-Proline [periplasm] → ADP [cytosol] + H+ [cytosol] + Phosphate [cytosol] + L-Proline [cytosol]
   Genes: GJPKOK_01585 or GJPKOK_04042 or (GJPKOK_01436 and GJPKOK_01440) or (GJPKOK_02898 and GJPKOK_02899 and GJPKOK_02900 and GJPKOK_02901 and GJPKOK_02902)

169. L-proline reversible transport via proton symport (periplasm) (PROt2rpp)
   H+ [periplasm] + L-Proline [periplasm] → H+ [cytosol] + L-Proline [cytosol]
   Genes: GJPKOK_03783

170. Putrescine transport via ABC system (periplasm) (PTRCabcpp), EC 3.6.3.31
   ATP [cytosol] + H2O [cytosol] + Putrescine [periplasm] → ADP [cytosol] + H+ [cytosol] + Phosphate [cytosol] + Putrescine [cytosol]
   Genes: GJPKOK_00233

171. Putrescine transport in via proton symport (PTRCt2pp)
   H+ [periplasm] + Putrescine [periplasm] → H+ [cytosol] + Putrescine [cytosol]
   Genes: GJPKOK_01201 or GJPKOK_03099 or GJPKOK_03989

172. Pyruvate reversible transport via proton symport (periplasm) (PYRt2rpp)
   H+ [periplasm] + Pyruvate [periplasm] → H+ [cytosol] + Pyruvate [cytosol]
   Genes: GJPKOK_02698

173. Pyruvate transport via sodium symport (PYRt4pp)
   Sodium [periplasm] + Pyruvate [periplasm] → Sodium [cytosol] + Pyruvate [cytosol]
   Genes: GJPKOK_02698

174. P methyltoluene passive diffusion (P_XYLtpp)
   P-methyltoluene [periplasm] → P-methyltoluene [cytosol]

175. Quinate transport (periplasm) (QUIN2tpp)
   Quinate [periplasm] ⇌ Quinate [cytosol]

176. Quinateproton symport transport (QUINtpp)
   H+ [periplasm] + Quinate [periplasm] → H+ [cytosol] + Quinate [cytosol]
   Genes: GJPKOK_00210

177. R 3 Hydroxy acid transport diffusion C121d6   periplasm (RHA121d6tpp)
   3 Hydroxydodecanoic 6 en acid [periplasm] ⇌ 3 Hydroxydodecanoic 6 en acid [cytosol]

178. D-ribose transport via ABC system (periplasm) (RIBabcpp), EC 3.6.3.17
   ATP [cytosol] + H2O [cytosol] + D-Ribose [periplasm] → ADP [cytosol] + H+ [cytosol] + Phosphate [cytosol] + D-Ribose [cytosol]
   Genes: GJPKOK_03143 or GJPKOK_03314 or (GJPKOK_03131 and GJPKOK_03144) or (GJPKOK_00643 and GJPKOK_03129 and GJPKOK_03131) or (GJPKOK_00640 and GJPKOK_00641 and GJPKOK_00643 and GJPKOK_02918) or (GJPKOK_00640 and GJPKOK_00641 and GJPKOK_00643 and GJPKOK_03314) or (GJPKOK_00643 and GJPKOK_02918 and GJPKOK_03142 and GJPKOK_03144)

179. Salmochelin S4 transport via ABC system periplasm (SALCHS4abcpp)
   ATP [cytosol] + H2O [cytosol] + Salmochelin-S4 [cytosol] → ADP [cytosol] + H+ [cytosol] + Phosphate [cytosol] + Salmochelin-S4 [periplasm]
   Genes: GJPKOK_02211

180. L-serine export via facilitated transport (SERtpp)
   L-Serine [cytosol] → L-Serine [periplasm]
   Genes: GJPKOK_03477

181. Shikimate transport in via proton symport (periplasm) (SKMt2pp)
   H+ [periplasm] + Shikimate [periplasm] → H+ [cytosol] + Shikimate [cytosol]
   Genes: GJPKOK_00210 or GJPKOK_04022

182. Sulfite transport via ABC system (periplasm) (SO3abcpp)
   ATP [cytosol] + H2O [cytosol] + Sulfite [periplasm] → ADP [cytosol] + H+ [cytosol] + Phosphate [cytosol] + Sulfite [cytosol]
   Genes: GJPKOK_00233

183. Sucrose transport via PEP:Pyr  (periplasm) (SUCptspp)
   Phosphoenolpyruvate [cytosol] + Sucrose [periplasm] → Pyruvate [cytosol] + Sucrose 6-phosphate [cytosol]
   Genes: GJPKOK_03777

184. Thiocyanate transport via diffusion  periplasm to periplasm (TCYNTtpp)
   Thiocyanate [periplasm] ⇌ Thiocyanate [cytosol]
   Genes: none (spontaneous)

185. L-threonine transport via ABC system (periplasm) (THRabcpp)
   ATP [cytosol] + H2O [cytosol] + L-Threonine [periplasm] → ADP [cytosol] + H+ [cytosol] + Phosphate [cytosol] + L-Threonine [cytosol]
   Genes: (GJPKOK_00029 and GJPKOK_00032) or (GJPKOK_00031 and GJPKOK_00032) or (GJPKOK_00029 and GJPKOK_00031 and GJPKOK_00032)

186. Trinitrotoluene transport via diffusion  periplasm to cytosol  irreversible (TNTtpp)
   2 4 6 Trinitrotoluene [periplasm] → 2 4 6 Trinitrotoluene [cytosol]

187. Toluene transport via diffusion (TOLtpp)
   Toluene [periplasm] → Toluene [cytosol]

188. Trehalose transport via PEP:Pyr PTS (periplasm) (TREptspp), EC 2.7.1.69
   Phosphoenolpyruvate [cytosol] + Trehalose [periplasm] → Pyruvate [cytosol] + Alpha,alpha'-Trehalose 6-phosphate [cytosol]
   Genes: GJPKOK_03777

189. Tetracycline transport (TTRCYCt2pp)
   H+ [periplasm] + Tetracycline [periplasm] → H+ [cytosol] + Tetracycline [cytosol]

190. Uracil transport in via proton symport (periplasm) (URAt2pp)
   H+ [periplasm] + Uracil [periplasm] → H+ [cytosol] + Uracil [cytosol]
   Genes: GJPKOK_00754 or GJPKOK_03941

191. L-valine transport via ABC system (periplasm) (VALabcpp)
   ATP [cytosol] + H2O [cytosol] + L-Valine [periplasm] → ADP [cytosol] + H+ [cytosol] + Phosphate [cytosol] + L-Valine [cytosol]
   Genes: GJPKOK_00031 or (GJPKOK_00029 and GJPKOK_00032) or (GJPKOK_00031 and GJPKOK_00032) or (GJPKOK_01436 and GJPKOK_01440) or (GJPKOK_00029 and GJPKOK_00031 and GJPKOK_00032)

192. Vanillateproton symport transport (VANKpp)
   H+ [periplasm] + Vanillate [periplasm] → H+ [cytosol] + Vanillate [cytosol]
   Genes: GJPKOK_01192

193. Xanthine transport in via proton symport (periplasm) (XANt2pp)
   H+ [periplasm] + Xanthine [periplasm] → H+ [cytosol] + Xanthine [cytosol]
   Genes: GJPKOK_00754

194. L-xylulose transport in via proton symport (periplasm) (XYLUt2pp)
   H+ [periplasm] + L-Xylulose [periplasm] → H+ [cytosol] + L-Xylulose [cytosol]
   Genes: GJPKOK_00806

195. D-xylose transport via ABC system (periplasm) (XYLabcpp)
   ATP [cytosol] + H2O [cytosol] + D-Xylose [periplasm] → ADP [cytosol] + H+ [cytosol] + Phosphate [cytosol] + D-Xylose [cytosol]
   Genes: (GJPKOK_02944 and GJPKOK_02946 and GJPKOK_03841) or (GJPKOK_02944 and GJPKOK_03839 and GJPKOK_03841)

196. D-xylose transport in via proton symport (periplasm) (XYLt2pp)
   H+ [periplasm] + D-Xylose [periplasm] → H+ [cytosol] + D-Xylose [cytosol]
   Genes: GJPKOK_00270

197. Zinc transport out via antiport (periplasm) (ZN2t4pp)
   H+ [periplasm] + Potassium [periplasm] + Zinc [cytosol] → H+ [cytosol] + Potassium [cytosol] + Zinc [periplasm]
   Genes: GJPKOK_03683

198. Autoinducer-2 ABC transporter (AI2abcpp)
   ATP [cytosol] + H2O [cytosol] + (2R,4S)-2-methyl-2,3,3,4-tetrahydroxytetrahydrofuran [periplasm] → ADP [cytosol] + H+ [cytosol] + (2R,4S)-2-methyl-2,3,3,4-tetrahydroxytetrahydrofuran [cytosol] + Phosphate [cytosol]

199. Quorum signal AI-2 exporter (AI2tpp)
   (2R,4S)-2-methyl-2,3,3,4-tetrahydroxytetrahydrofuran [cytosol] → (2R,4S)-2-methyl-2,3,3,4-tetrahydroxytetrahydrofuran [periplasm]
   Genes: GJPKOK_02892

200. L-arabinose transport via ABC system (periplasm) (ARBabcpp), EC 3.6.3.17
   L-Arabinose [periplasm] + ATP [cytosol] + H2O [cytosol] → ADP [cytosol] + L-Arabinose [cytosol] + H+ [cytosol] + Phosphate [cytosol]
   Genes: GJPKOK_02917 or GJPKOK_02918

201. L-arabinose transport via proton antiport (periplasm) (ARBt3ipp)
   L-Arabinose [cytosol] + H+ [periplasm] → L-Arabinose [periplasm] + H+ [cytosol]
   Genes: GJPKOK_02594 or GJPKOK_03208

202. L-arginine transport via ABC system (periplasm) (ARGabcpp), EC 3.6.3.21
   L-Arginine [periplasm] + ATP [cytosol] + H2O [cytosol] → ADP [cytosol] + L-Arginine [cytosol] + H+ [cytosol] + Phosphate [cytosol]
   Genes: GJPKOK_01127 or GJPKOK_01129 or GJPKOK_03685 or (GJPKOK_01129 and GJPKOK_01483) or (GJPKOK_01436 and GJPKOK_01440)

203. L-arginine transport out via proton antiport (cytoplasm to periplasm) (ARGt3pp)
   L-Arginine [cytosol] + H+ [periplasm] → L-Arginine [periplasm] + H+ [cytosol]
   Genes: GJPKOK_03679

204. Choline transport via proton symport (periplasm) (CHLt2pp)
   Choline [periplasm] + H+ [periplasm] → Choline [cytosol] + H+ [cytosol]
   Genes: GJPKOK_03975

205. Choline transport via proton antiport (periplasm) (CHLt3pp)
   Choline [cytosol] + H+ [periplasm] → Choline [periplasm] + H+ [cytosol]
   Genes: GJPKOK_00504

206. Choline  sodium cotransport (CHOLt4ipp)
   Choline [periplasm] + Sodium [periplasm] → Choline [cytosol] + Sodium [cytosol]
   Genes: GJPKOK_03975

207. D-carnitine transport via ABC system (periplasm) (CRNDabcpp)
   ATP [cytosol] + D-Carnitine [periplasm] + H2O [cytosol] → ADP [cytosol] + D-Carnitine [cytosol] + H+ [cytosol] + Phosphate [cytosol]
   Genes: GJPKOK_04042

208. L-carnitine/D-carnitine antiporter (periplasm) (CRNt8pp)
   D-Carnitine [cytosol] + L-Carnitine [periplasm] → D-Carnitine [periplasm] + L-Carnitine [cytosol]

209. D-carnitine outward transport (H+ antiport) (CRNDt2rpp)
   D-Carnitine [periplasm] + H+ [periplasm] → D-Carnitine [cytosol] + H+ [cytosol]
   Genes: GJPKOK_03783

210. Chromate transport via ABC system (periplasm) (CRO4abcpp)
   ATP [cytosol] + Chromate [periplasm] + H2O [cytosol] → ADP [cytosol] + Chromate [cytosol] + H+ [cytosol] + Phosphate [cytosol]
   Genes: GJPKOK_00233

211. Chromate transport out via proton antiport (cytoplasm to periplasm) (CRO4t3pp)
   Chromate [cytosol] + H+ [periplasm] → Chromate [periplasm] + H+ [cytosol]

212. L-cysteine uptake via ABC system (periplasm) (CYSabcpp), EC 3.6.3.21
   ATP [cytosol] + L-Cysteine [periplasm] + H2O [cytosol] → ADP [cytosol] + L-Cysteine [cytosol] + H+ [cytosol] + Phosphate [cytosol]
   Genes: GJPKOK_01483 or (GJPKOK_01129 and GJPKOK_03685)

213. L-cysteine export via facilitated transport (CYStpp)
   L-Cysteine [cytosol] → L-Cysteine [periplasm]
   Genes: GJPKOK_03477

214. D-arabinose transport via ABC system (periplasm) (DARBabcpp)
   D Arabinose [periplasm] + ATP [cytosol] + H2O [cytosol] → ADP [cytosol] + D Arabinose [cytosol] + H+ [cytosol] + Phosphate [cytosol]
   Genes: GJPKOK_02917

215. D-arabinose transport via proton antiport (periplasm) (DARBt3ipp)
   D Arabinose [cytosol] + H+ [periplasm] → D Arabinose [periplasm] + H+ [cytosol]
   Genes: GJPKOK_02594

216. Glycine betaine transport via ABC system (periplasm) (GLYBabcpp)
   ATP [cytosol] + Glycine betaine [periplasm] + H2O [cytosol] → ADP [cytosol] + Glycine betaine [cytosol] + H+ [cytosol] + Phosphate [cytosol]
   Genes: GJPKOK_02186 or GJPKOK_04042

217. Glycine betaine transport via proton antiport (periplasm) (GLYBt3pp)
   Glycine betaine [cytosol] + H+ [periplasm] → Glycine betaine [periplasm] + H+ [cytosol]
   Genes: GJPKOK_00504

218. Glycine betaine transport via proton symport (periplasm) (GLYBt2pp)
   Glycine betaine [periplasm] + H+ [periplasm] → Glycine betaine [cytosol] + H+ [cytosol]
   Genes: GJPKOK_03783

219. Betaine transport  sodium symport (GLYBti4pp)
   Glycine betaine [periplasm] + Sodium [periplasm] → Glycine betaine [cytosol] + Sodium [cytosol]
   Genes: GJPKOK_03975

220. Glutathione export via ABC system (cytoplasm to periplasm) (GTHRDabc2pp)
   ATP [cytosol] + Reduced glutathione [cytosol] + H2O [cytosol] → ADP [cytosol] + Reduced glutathione [periplasm] + H+ [cytosol] + Phosphate [cytosol]
   Genes: GJPKOK_03293

221. Reduced glutathione via ABC system (periplasm) (GTHRDabcpp)
   ATP [cytosol] + Reduced glutathione [periplasm] + H2O [cytosol] → ADP [cytosol] + Reduced glutathione [cytosol] + H+ [cytosol] + Phosphate [cytosol]
   Genes: (GJPKOK_01418 and GJPKOK_01419 and GJPKOK_01420 and GJPKOK_01726) or (GJPKOK_01418 and GJPKOK_01420 and GJPKOK_01522 and GJPKOK_01726)

222. L-homoserineserine efflux via proton symport (HOMt2pp)
   H+ [periplasm] + L-Homoserine [cytosol] → H+ [cytosol] + L-Homoserine [periplasm]
   Genes: GJPKOK_00435

223. L homoserine via proton symport (HOMtpp)
   H+ [periplasm] + L-Homoserine [periplasm] → H+ [cytosol] + L-Homoserine [cytosol]

224. L-lysine transport via ABC system (periplasm) (LYSabcpp), EC 3.6.3.21
   ATP [cytosol] + H2O [cytosol] + L-Lysine [periplasm] → ADP [cytosol] + H+ [cytosol] + L-Lysine [cytosol] + Phosphate [cytosol]
   Genes: GJPKOK_01127 or GJPKOK_01440 or GJPKOK_03685

225. L-lysine transport out via proton antiport (cytoplasm to periplasm) (LYSt3pp)
   H+ [periplasm] + L-Lysine [cytosol] → H+ [cytosol] + L-Lysine [periplasm]
   Genes: GJPKOK_00644 or GJPKOK_03679

226. Spermidine transport via ABC system (periplasm) (SPMDabcpp), EC 3.6.3.31
   ATP [cytosol] + H2O [cytosol] + Spermidine [periplasm] → ADP [cytosol] + H+ [cytosol] + Phosphate [cytosol] + Spermidine [cytosol]
   Genes: GJPKOK_00233

227. Spermidine transport out via proton antiport (periplasm) (SPMDt3pp)
   H+ [periplasm] + Spermidine [cytosol] → H+ [cytosol] + Spermidine [periplasm]
   Genes: GJPKOK_00504